A KEGG organism pathway
Organism: Cryptococcus tetragattii (Eukaryotes > Fungi > Basidiomycetes > Tremellomycetes) (part 3 of 8)
Genes are placed on KEGG's reference pathway by orthology. The organism may not use every step.

Reaction sequence 35
2) Prephenate <=> 3-(4-Hydroxyphenyl)pyruvate. Prephenate + NADP+ <=> 3-(4-Hydroxyphenyl)pyruvate + CO2 + NADPH + H+ (R01730, EC 1.3.1.13). Catalysed by prephenate dehydrogenase (NADP+): I308_105333 (91992189).
3) 3-(4-Hydroxyphenyl)pyruvate <=> L-Tyrosine. L-Tyrosine + 2-Oxoglutarate <=> 3-(4-Hydroxyphenyl)pyruvate + L-Glutamate (R00734, EC 2.6.1.1, 2.6.1.5, 2.6.1.57, 2.6.1.9). Catalysed by histidinol-phosphate aminotransferase: I308_101360; aromatic amino acid aminotransferase I / 2-aminoadipate transaminase: I308_101355; aspartate aminotransferase, mitochondrial: I308_106171 (91993026), I308_106229 (91993084).

Reaction sequence 36
1) Dimethylallyl diphosphate + Isopentenyl diphosphate <=> Geranyl diphosphate. Dimethylallyl diphosphate + Isopentenyl diphosphate <=> Diphosphate + Geranyl diphosphate (R01658, EC 2.5.1.1). Catalysed by farnesyl diphosphate synthase: I308_103070 (91989926); geranylgeranyl diphosphate synthase, type III: I308_104542 (91991398).
2) Geranyl diphosphate + Isopentenyl diphosphate <=> trans,trans-Farnesyl diphosphate. Geranyl diphosphate + Isopentenyl diphosphate <=> Diphosphate + trans,trans-Farnesyl diphosphate (R02003, EC 2.5.1.10). Catalysed by farnesyl diphosphate synthase: I308_103070; geranylgeranyl diphosphate synthase, type III: I308_104542.
3) trans,trans-Farnesyl diphosphate + Isopentenyl diphosphate <=> Geranylgeranyl diphosphate. trans,trans-Farnesyl diphosphate + Isopentenyl diphosphate <=> Diphosphate + Geranylgeranyl diphosphate (R02061, EC 2.5.1.29). Catalysed by geranylgeranyl diphosphate synthase, type III: I308_104542.

Reaction sequence 37
1) L-Glutamate <=> L-Glutamyl 5-phosphate. ATP + L-Glutamate <=> ADP + L-Glutamyl 5-phosphate (R00239, EC 2.7.2.11). Catalysed by glutamate 5-kinase: I308_105729 (91992584).
2) L-Glutamyl 5-phosphate <=> L-Glutamate 5-semialdehyde. L-Glutamate 5-semialdehyde + Orthophosphate + NADP+ <=> L-Glutamyl 5-phosphate + NADPH + H+ (R03313, EC 1.2.1.41). Catalysed by glutamate-5-semialdehyde dehydrogenase: I308_100058 (91986916).
3) L-Glutamate 5-semialdehyde <=> (S)-1-Pyrroline-5-carboxylate. L-Glutamate 5-semialdehyde <=> (S)-1-Pyrroline-5-carboxylate + H2O (R03314). Non-enzymatic.
4) (S)-1-Pyrroline-5-carboxylate <=> L-Proline. Reaction R01251 (I308_103932), as in step 3 of reaction sequence 34.

Reaction sequence 38
1) Triacylglycerol <=> 1,2-Diacyl-sn-glycerol. Triacylglycerol + H2O <=> 1,2-Diacyl-sn-glycerol + Fatty acid (R02250, EC 3.1.1.3). Catalysed by triacylglycerol lipase: I308_101811 (91988669), I308_103246 (91990102); lipase ATG15: I308_101781 (91988639).
2) 1,2-Diacyl-sn-glycerol <=> 1-Acylglycerol. 1,2-Diacyl-sn-glycerol + H2O <=> 1-Acylglycerol + Fatty acid (R02687, EC 3.1.1.3). Catalysed by triacylglycerol lipase: I308_101811, I308_103246; lipase ATG15: I308_101781.
3) 1-Acylglycerol <=> Glycerol. 1-Acylglycerol + H2O <=> Glycerol + Fatty acid (R01351, EC 3.1.1.23). Catalysed by acylglycerol lipase: I308_101087 (91987945), I308_102581 (91989438).

Reaction sequence 39
1) alpha-D-Glucose <=> alpha-D-Glucose 6-phosphate. Reaction R01786 (I308_102563, I308_105823), as in step 1 of reaction sequence 7.
2) alpha-D-Glucose 6-phosphate <=> D-Glucose 1-phosphate. D-Glucose 1-phosphate <=> alpha-D-Glucose 6-phosphate (R00959, EC 5.4.2.2). Catalysed by phosphoglucomutase: I308_106469 (91993324).
3) D-Glucose 1-phosphate <=> UDP-glucose. UTP + D-Glucose 1-phosphate <=> Diphosphate + UDP-glucose (R00289, EC 2.7.7.9). Catalysed by UTP--glucose-1-phosphate uridylyltransferase: I308_102052 (91988910).

Reaction sequence 40
1) Phosphatidylethanolamine <=> Phosphatidyl-N-methylethanolamine. S-Adenosyl-L-methionine + Phosphatidylethanolamine <=> S-Adenosyl-L-homocysteine + Phosphatidyl-N-methylethanolamine (R02056, EC 2.1.1.17). Catalysed by phosphatidylethanolamine/phosphatidyl-N-methylethanolamine N-methyltransferase: I308_105373 (91992228); phosphatidylethanolamine N-methyltransferase: I308_104053 (91990909).
2) Phosphatidyl-N-methylethanolamine <=> Phosphatidyl-N-dimethylethanolamine. S-Adenosyl-L-methionine + Phosphatidyl-N-methylethanolamine <=> S-Adenosyl-L-homocysteine + Phosphatidyl-N-dimethylethanolamine (R03424, EC 2.1.1.71). Catalysed by phosphatidylethanolamine/phosphatidyl-N-methylethanolamine N-methyltransferase: I308_105373.
3) Phosphatidyl-N-dimethylethanolamine <=> Phosphatidylcholine. S-Adenosyl-L-methionine + Phosphatidyl-N-dimethylethanolamine <=> S-Adenosyl-L-homocysteine + Phosphatidylcholine (R01320, EC 2.1.1.71). Catalysed by phosphatidylethanolamine/phosphatidyl-N-methylethanolamine N-methyltransferase: I308_105373.

Reaction sequence 41
1) Phosphatidate <=> CDP-diacylglycerol. CTP + Phosphatidate <=> Diphosphate + CDP-diacylglycerol (R01799, EC 2.7.7.41). Catalysed by phosphatidate cytidylyltransferase: I308_100285 (91987143).
2) CDP-diacylglycerol <=> Phosphatidylserine. CDP-diacylglycerol + L-Serine <=> CMP + Phosphatidylserine (R01800, EC 2.7.8.8). Catalysed by CDP-diacylglycerol---serine O-phosphatidyltransferase: I308_101651 (91988509).
3) Phosphatidylserine <=> Phosphatidylethanolamine. Phosphatidylserine <=> Phosphatidylethanolamine + CO2 (R02055, EC 4.1.1.65). Catalysed by phosphatidylserine decarboxylase: I308_100891 (91987749), I308_103596 (91990452), I308_104241 (91991097), I308_105498 (91992353), I308_105570 (91992425).

Reaction sequence 42
1) Carbamoyl phosphate + L-Ornithine <=> L-Citrulline. Carbamoyl phosphate + L-Ornithine <=> Orthophosphate + L-Citrulline (R01398, EC 2.1.3.3). Catalysed by ornithine carbamoyltransferase: I308_102113 (91988971).
2) L-Citrulline + L-Aspartate <=> N-(L-Arginino)succinate. ATP + L-Citrulline + L-Aspartate <=> AMP + Diphosphate + N-(L-Arginino)succinate (R01954, EC 6.3.4.5). Catalysed by argininosuccinate synthase: I308_106576 (91993431).
3) N-(L-Arginino)succinate <=> L-Arginine + Fumarate. N-(L-Arginino)succinate <=> Fumarate + L-Arginine (R01086, EC 4.3.2.1). Catalysed by argininosuccinate lyase: I308_102126 (91988984).

Reaction sequence 43 (genes listed for only part of it)
1) D-Glucose 1-phosphate <=> UDP-glucose. Reaction R00289 (I308_102052), as in step 3 of reaction sequence 39.
2) UDP-glucose <=> Amylose. UDP-glucose + Amylose <=> UDP + Amylose (R00292, EC 2.4.1.11). Catalysed by glycogen synthase: I308_100800 (91987658); glycogenin: I308_105668 (91992523).
3) From the substrate of step 1: D-Glucose 1-phosphate <=> ADP-glucose. Reaction R00948. No gene is listed for this step.
4) ADP-glucose <=> Amylose. Reaction R02421. No gene is listed for this step.
5) Amylose <=> Starch (R02110, EC 2.4.1.18). Catalysed by 1,4-alpha-glucan branching enzyme: I308_101339 (91988197).

Reaction sequence 44
1) D-Mannose <=> D-Mannose 6-phosphate. ATP + D-Mannose <=> ADP + D-Mannose 6-phosphate (R01326, EC 2.7.1.1). Catalysed by hexokinase: I308_102563, I308_105823.
2) D-Mannose 6-phosphate <=> D-Mannose 1-phosphate (R01818, EC 5.4.2.8). Catalysed by phosphomannomutase: I308_104516 (91991372).
3) D-Mannose 1-phosphate <=> GDP-mannose. GTP + D-Mannose 1-phosphate <=> Diphosphate + GDP-mannose (R00885, EC 2.7.7.13). Catalysed by mannose-1-phosphate guanylyltransferase: I308_101981 (91988839), I308_104230 (91991086).

Reaction sequence 45
1) L-Arginine <=> L-Ornithine. L-Arginine + H2O <=> L-Ornithine + Urea (R00551, EC 3.5.3.1). Catalysed by arginase: I308_104447 (91991303).
2) L-Ornithine <=> Putrescine. L-Ornithine <=> Putrescine + CO2 (R00670, EC 4.1.1.17). Catalysed by ornithine decarboxylase: I308_102176 (91989034).

Reaction sequence 46
1) L-Serine + L-Homocysteine <=> L-Cystathionine. L-Serine + L-Homocysteine <=> L-Cystathionine + H2O (R01290, EC 4.2.1.22). Catalysed by cystathionine beta-synthase: I308_101099 (91987957).
2) L-Cystathionine <=> L-Cysteine. L-Cystathionine + H2O <=> L-Cysteine + Ammonia + 2-Oxobutanoate (R01001, EC 4.4.1.1). Catalysed by cystathionine gamma-lyase: I308_106324 (91993179).

Reaction sequence 47
1) Sphingosine <=> Sphingosine 1-phosphate. Sphingosine + ATP <=> Sphingosine 1-phosphate + ADP (R01926, EC 2.7.1.91). Catalysed by sphingosine kinase: I308_100476 (91987334).
2) Sphingosine 1-phosphate <=> Ethanolamine phosphate. Sphingosine 1-phosphate <=> Ethanolamine phosphate + Hexadecenal (R06516, EC 4.1.2.27). Catalysed by sphinganine-1-phosphate aldolase: I308_105733 (91992588).

Reaction sequence 48
1) alpha-D-Galactose <=> alpha-D-Galactose 1-phosphate. ATP + alpha-D-Galactose <=> ADP + alpha-D-Galactose 1-phosphate (R01092, EC 2.7.1.6). Catalysed by galactokinase: I308_101495 (91988353).
2) alpha-D-Galactose 1-phosphate <=> UDP-alpha-D-galactose. UDP-glucose + alpha-D-Galactose 1-phosphate <=> D-Glucose 1-phosphate + UDP-alpha-D-galactose (R00955, EC 2.7.7.12). Catalysed by UDPglucose--hexose-1-phosphate uridylyltransferase: I308_101424 (91988282).

Reaction sequence 49
1) Starch <=> D-Glucose 1-phosphate. Starch + Orthophosphate <=> Amylose + D-Glucose 1-phosphate (R02111, EC 2.4.1.1). Catalysed by glycogen phosphorylase: I308_103659 (91990515); glycogen debranching enzyme: I308_106656 (91993511).
2) D-Glucose 1-phosphate <=> D-Glucose 6-phosphate (R08639, EC 5.4.2.2). Catalysed by phosphoglucomutase: I308_106469.

Reaction sequence 50
1) Octanoyl-[acp] <=> [Glycine cleavage system H]-N6-octanoyl-L-lysine. Octanoyl-[acp] + Glycine cleavage system H <=> [Glycine cleavage system H]-N6-octanoyl-L-lysine + Acyl-carrier protein (R12428, EC 2.3.1.181). Catalysed by lipoyl(octanoyl) transferase 2: I308_104380 (91991236).
2) [Glycine cleavage system H]-N6-octanoyl-L-lysine <=> Dihydrolipoylprotein. [Glycine cleavage system H]-N6-octanoyl-L-lysine + [Fe-S] cluster scaffold protein carrying a [4Fe-4S]2+ cluster + 2 S-Adenosyl-L-methionine + 2 Reduced [2Fe-2S] ferredoxin + 8 H+ <=> Dihydrolipoylprotein + [Fe-S] cluster scaffold protein + 2 Hydrogen sulfide + 4 Fe2+ + 2 L-Methionine + 2 5'-Deoxyadenosine + 2 Oxidized [2Fe-2S] ferredoxin (R12424, EC 2.8.1.8). Catalysed by lipoyl synthase: I308_100266 (91987124).

Reaction sequence 51
1) UDP-glucose <=> UDP-alpha-D-galactose (R00291, EC 5.1.3.2). Catalysed by UDP-glucose 4-epimerase: I308_101035 (91987893).
2) UDP-alpha-D-galactose <=> UDP-alpha-D-galactofuranose (R00505, EC 5.4.99.9). Catalysed by UDP-galactopyranose mutase: I308_104494 (91991350).

Reaction sequence 52 (genes listed for only part of it)
1) Acetyl-CoA + Oxaloacetate <=> Citrate. Reaction R00351 (I308_102951), as in step 1 of reaction sequence 10.
2) Citrate <=> Isocitrate. Reaction R01325 (I308_100444, I308_104337), as in step 2 of reaction sequence 10. Then: Reaction R01900 (I308_100444, I308_104337), as in step 2 of reaction sequence 10. Alternatively: Reaction R01324 (I308_100444, I308_104337), as in step 2 of reaction sequence 10.
3) Isocitrate <=> 2-Oxoglutarate. Reaction R01899 (I308_101468), as in step 3 of reaction sequence 10. Then: Reaction R00268 (I308_101468), as in step 3 of reaction sequence 10. Alternatively: Reaction R00267 (I308_101468), as in step 3 of reaction sequence 10. Alternatively: Reaction R00709 (I308_101256, I308_105557), as in step 3 of reaction sequence 10.
4) 2-Oxoglutarate + Enzyme N6-(lipoyl)lysine => [Dihydrolipoyllysine-residue succinyltransferase] S-succinyldihydrolipoyllysine. 2-Oxoglutarate + Thiamin diphosphate <=> 3-Carboxy-1-hydroxypropyl-ThPP + CO2 (R00621, EC 1.2.4.2). Catalysed by 2-oxoglutarate dehydrogenase E1 component: I308_102465 (91989322). Then: 3-Carboxy-1-hydroxypropyl-ThPP + Enzyme N6-(lipoyl)lysine <=> [Dihydrolipoyllysine-residue succinyltransferase] S-succinyldihydrolipoyllysine + Thiamin diphosphate (R03316, EC 1.2.4.2). Catalysed by 2-oxoglutarate dehydrogenase E1 component: I308_102465. Alternatively: 2-Oxoglutarate + Enzyme N6-(lipoyl)lysine <=> [Dihydrolipoyllysine-residue succinyltransferase] S-succinyldihydrolipoyllysine + CO2 (R01700, EC 1.2.4.2). Catalysed by 2-oxoglutarate dehydrogenase E1 component: I308_102465.
5) [Dihydrolipoyllysine-residue succinyltransferase] S-succinyldihydrolipoyllysine => Succinyl-CoA + Enzyme N6-(dihydrolipoyl)lysine. Reaction R02570. No gene is listed for this step.
6) Enzyme N6-(dihydrolipoyl)lysine <=> Enzyme N6-(lipoyl)lysine. Enzyme N6-(dihydrolipoyl)lysine + NAD+ <=> Enzyme N6-(lipoyl)lysine + NADH + H+ (R07618, EC 1.8.1.4). Catalysed by dihydrolipoyl dehydrogenase: I308_105407.
7) Succinyl-CoA <=> Succinate. GTP + Succinate + CoA <=> GDP + Orthophosphate + Succinyl-CoA (R00432, EC 6.2.1.4). Catalysed by succinyl-CoA synthetase alpha subunit: I308_104285 (91991141); succinyl-CoA synthetase beta subunit: I308_100982 (91987840). Alternatively: ITP + Succinate + CoA <=> IDP + Orthophosphate + Succinyl-CoA (R00727, EC 6.2.1.4). Catalysed by succinyl-CoA synthetase alpha subunit: I308_104285; succinyl-CoA synthetase beta subunit: I308_100982.
8) Succinate <=> Fumarate. Quinone + Succinate <=> Hydroquinone + Fumarate (R02164, EC 1.3.5.1). Catalysed by succinate dehydrogenase (ubiquinone) flavoprotein subunit: I308_104901 (91991757); succinate dehydrogenase (ubiquinone) iron-sulfur subunit: I308_104145 (91991001); succinate dehydrogenase (ubiquinone) cytochrome b560 subunit: I308_102601 (91989458); succinate dehydrogenase (ubiquinone) membrane anchor subunit: I308_106795 (91993648).
9) Fumarate <=> (S)-Malate. (S)-Malate <=> Fumarate + H2O (R01082, EC 4.2.1.2). Catalysed by fumarate hydratase, class II: I308_101837 (91988695).
10) (S)-Malate <=> Oxaloacetate. Reaction R00342 (I308_104144, I308_104178), as in step 6 of reaction sequence 15.

Reaction sequence 53 (genes listed for only part of it)
1) GTP <=> Formamidopyrimidine nucleoside triphosphate. GTP + H2O <=> Formamidopyrimidine nucleoside triphosphate (R00428, EC 3.5.4.16). Catalysed by GTP cyclohydrolase IA: I308_101558 (91988416).
2) Formamidopyrimidine nucleoside triphosphate <=> 2,5-Diaminopyrimidine nucleoside triphosphate. Formamidopyrimidine nucleoside triphosphate + H2O <=> 2,5-Diaminopyrimidine nucleoside triphosphate + Formate (R05046, EC 3.5.4.16). Catalysed by GTP cyclohydrolase IA: I308_101558.
3) 2,5-Diaminopyrimidine nucleoside triphosphate <=> 2,5-Diamino-6-(5'-triphosphoryl-3',4'-trihydroxy-2'-oxopentyl)-amino-4-oxopyrimidine (R05048, EC 3.5.4.16). Catalysed by GTP cyclohydrolase IA: I308_101558.
4) 2,5-Diamino-6-(5'-triphosphoryl-3',4'-trihydroxy-2'-oxopentyl)-amino-4-oxopyrimidine <=> 7,8-Dihydroneopterin 3'-triphosphate. 7,8-Dihydroneopterin 3'-triphosphate + H2O <=> 2,5-Diamino-6-(5'-triphosphoryl-3',4'-trihydroxy-2'-oxopentyl)-amino-4-oxopyrimidine (R04639, EC 3.5.4.16). Catalysed by GTP cyclohydrolase IA: I308_101558.
5) 7,8-Dihydroneopterin 3'-triphosphate <=> Dihydroneopterin phosphate. Reaction R04638. No gene is listed for this step.
6) Dihydroneopterin phosphate <=> 7,8-Dihydroneopterin. Reaction R04621. No gene is listed for this step.
Alternative to steps 5-6: 7,8-Dihydroneopterin 3'-triphosphate <=> 7,8-Dihydroneopterin. 7,8-Dihydroneopterin 3'-triphosphate + 3 H2O <=> 7,8-Dihydroneopterin + 3 Orthophosphate (R04620, EC 3.1.3.1). Catalysed by alkaline phosphatase D: I308_104495 (91991351).
7) 7,8-Dihydroneopterin <=> 6-(Hydroxymethyl)-7,8-dihydropterin. 7,8-Dihydroneopterin <=> Glycolaldehyde + 6-(Hydroxymethyl)-7,8-dihydropterin (R03504, EC 4.1.2.25). Catalysed by dihydroneopterin aldolase / 2-amino-4-hydroxy-6-hydroxymethyldihydropteridine diphosphokinase / dihydropteroate synthase: I308_102088 (91988946).
8) 6-(Hydroxymethyl)-7,8-dihydropterin <=> 6-Hydroxymethyl-7,8-dihydropterin diphosphate. ATP + 6-(Hydroxymethyl)-7,8-dihydropterin <=> AMP + 6-Hydroxymethyl-7,8-dihydropterin diphosphate (R03503, EC 2.7.6.3). Catalysed by dihydroneopterin aldolase / 2-amino-4-hydroxy-6-hydroxymethyldihydropteridine diphosphokinase / dihydropteroate synthase: I308_102088.
9) From the product of step 7: 6-(Hydroxymethyl)-7,8-dihydropterin <=> Dihydropteroate. 6-(Hydroxymethyl)-7,8-dihydropterin + 4-Aminobenzoate <=> Dihydropteroate + H2O (R03066, EC 2.5.1.15). Catalysed by dihydroneopterin aldolase / 2-amino-4-hydroxy-6-hydroxymethyldihydropteridine diphosphokinase / dihydropteroate synthase: I308_102088.
10) From the product of step 8: 6-Hydroxymethyl-7,8-dihydropterin diphosphate <=> Dihydropteroate. 6-Hydroxymethyl-7,8-dihydropterin diphosphate + 4-Aminobenzoate <=> Diphosphate + Dihydropteroate (R03067, EC 2.5.1.15). Catalysed by dihydroneopterin aldolase / 2-amino-4-hydroxy-6-hydroxymethyldihydropteridine diphosphokinase / dihydropteroate synthase: I308_102088.
11) Dihydropteroate <=> Dihydrofolate. ATP + Dihydropteroate + L-Glutamate <=> ADP + Orthophosphate + Dihydrofolate (R02237, EC 6.3.2.12, 6.3.2.17). Catalysed by folylpolyglutamate synthase: I308_102170 (91989028); dihydrofolate synthase: I308_105959 (91992814).
12) Dihydrofolate <=> Tetrahydrofolate. Tetrahydrofolate + NAD+ <=> Dihydrofolate + NADH + H+ (R00936, EC 1.5.1.3). Catalysed by dihydrofolate reductase: I308_105544 (91992399). Alternatively: Tetrahydrofolate + NADP+ <=> Dihydrofolate + NADPH + H+ (R00939, EC 1.5.1.3). Catalysed by dihydrofolate reductase: I308_105544.

Reaction sequence 54 (genes listed for only part of it)
1) Dolichyl phosphate <=> N-Acetyl-D-glucosaminyldiphosphodolichol. UDP-N-acetyl-alpha-D-glucosamine + Dolichyl phosphate <=> UMP + N-Acetyl-D-glucosaminyldiphosphodolichol (R05969, EC 2.7.8.15). Catalysed by UDP-N-acetylglucosamine--dolichyl-phosphate N-acetylglucosaminephosphotransferase: I308_105032 (91991888).
2) N-Acetyl-D-glucosaminyldiphosphodolichol <=> N,N'-Chitobiosyldiphosphodolichol. UDP-N-acetyl-D-glucosamine + N-Acetyl-D-glucosaminyldiphosphodolichol <=> UDP + N,N'-Chitobiosyldiphosphodolichol (R05970, EC 2.4.1.141). Catalysed by beta-1,4-N-acetylglucosaminyltransferase: I308_101607 (91988465); beta-1,4-N-acetylglucosaminyltransferase: I308_102477 (91989334).
3) N,N'-Chitobiosyldiphosphodolichol <=> (GlcNAc)2 (Man)1 (PP-Dol)1. GDP-D-mannose + N,N'-Chitobiosyldiphosphodolichol <=> GDP + G00003 (R05972, EC 2.4.1.142). Catalysed by beta-1,4-mannosyltransferase: I308_101044 (91987902).
4) (GlcNAc)2 (Man)1 (PP-Dol)1 <=> (GlcNAc)2 (Man)2 (PP-Dol)1. GDP-D-mannose + G00003 <=> GDP + G00004 (R05973, EC 2.4.1.132). Catalysed by alpha-1,3/alpha-1,6-mannosyltransferase: I308_106571 (91993426).
5) (GlcNAc)2 (Man)2 (PP-Dol)1 <=> (GlcNAc)2 (Man)3 (PP-Dol)1. GDP-D-mannose + G00004 <=> GDP + G00005 (R06238, EC 2.4.1.257). Catalysed by alpha-1,3/alpha-1,6-mannosyltransferase: I308_106571.
6) (GlcNAc)2 (Man)3 (PP-Dol)1 <=> (GlcNAc)2 (Man)4 (PP-Dol)1. G00005 + GDP-D-mannose <=> G10526 + GDP (R06127, EC 2.4.1.131). Catalysed by alpha-1,2-mannosyltransferase: I308_100840 (91987698).
7) (GlcNAc)2 (Man)4 (PP-Dol)1 <=> (GlcNAc)2 (Man)5 (PP-Dol)1. G10526 + GDP-D-mannose <=> G00006 + GDP (R06128, EC 2.4.1.131). Catalysed by alpha-1,2-mannosyltransferase: I308_100840.
8) (GlcNAc)2 (Man)5 (PP-Dol)1 <=> (GlcNAc)2 (Man)6 (PP-Dol)1. Dolichyl phosphate D-mannose + G00006 <=> Dolichyl phosphate + G10595 (R06258, EC 2.4.1.258). Catalysed by alpha-1,3-mannosyltransferase: I308_100218 (91987076).
9) (GlcNAc)2 (Man)6 (PP-Dol)1 <=> (GlcNAc)2 (Man)7 (PP-Dol)1. Dolichyl phosphate D-mannose + G10595 <=> Dolichyl phosphate + G10596 (R06259, EC 2.4.1.259). Catalysed by alpha-1,2-mannosyltransferase: I308_103912 (91990768).
10) (GlcNAc)2 (Man)7 (PP-Dol)1 <=> (GlcNAc)2 (Man)8 (PP-Dol)1. Dolichyl phosphate D-mannose + G10596 <=> Dolichyl phosphate + G10597 (R06260, EC 2.4.1.260). Catalysed by alpha-1,6-mannosyltransferase: I308_102024 (91988882), I308_105176 (91992032).
11) (GlcNAc)2 (Man)8 (PP-Dol)1 <=> (GlcNAc)2 (Man)9 (PP-Dol)1. Dolichyl phosphate D-mannose + G10597 <=> Dolichyl phosphate + G00007 (R06261, EC 2.4.1.261). Catalysed by alpha-1,2-mannosyltransferase: I308_103912.
12) From the substrate of step 1: Dolichyl phosphate <=> Dolichyl beta-D-glucosyl phosphate. Reaction R01005. No gene is listed for this step.
13) Dolichyl beta-D-glucosyl phosphate + (GlcNAc)2 (Man)9 (PP-Dol)1 <=> (Glc)1 (GlcNAc)2 (Man)9 (PP-Dol)1. Reaction R06262. No gene is listed for this step.
14) (Glc)1 (GlcNAc)2 (Man)9 (PP-Dol)1 <=> (Glc)2 (GlcNAc)2 (Man)9 (PP-Dol)1. Reaction R06263. No gene is listed for this step.
15) (Glc)2 (GlcNAc)2 (Man)9 (PP-Dol)1 <=> (Glc)3 (GlcNAc)2 (Man)9 (PP-Dol)1. Reaction R06264. No gene is listed for this step.

Reaction sequence 55 (genes listed for only part of it)
1) L-Lysine <=> N6-(L-1,3-Dicarboxypropyl)-L-lysine. N6-(L-1,3-Dicarboxypropyl)-L-lysine + NADP+ + H2O <=> L-Lysine + 2-Oxoglutarate + NADPH + H+ (R00716, EC 1.5.1.8). Catalysed by alpha-aminoadipic semialdehyde synthase: I308_102699 (91989555).
2) N6-(L-1,3-Dicarboxypropyl)-L-lysine <=> L-2-Aminoadipate 6-semialdehyde. N6-(L-1,3-Dicarboxypropyl)-L-lysine + NAD+ + H2O <=> L-Glutamate + L-2-Aminoadipate 6-semialdehyde + NADH + H+ (R02313, EC 1.5.1.9). Catalysed by alpha-aminoadipic semialdehyde synthase: I308_102699.
3) L-2-Aminoadipate 6-semialdehyde <=> L-2-Aminoadipate. L-2-Aminoadipate 6-semialdehyde + NAD+ + H2O <=> L-2-Aminoadipate + NADH + H+ (R03102, EC 1.2.1.31). Catalysed by aldehyde dehydrogenase family 7 member A1: I308_100994 (91987852). Alternatively: L-2-Aminoadipate 6-semialdehyde + NADP+ + H2O <=> L-2-Aminoadipate + NADPH + H+ (R03103, EC 1.2.1.31). Catalysed by aldehyde dehydrogenase family 7 member A1: I308_100994.
4) L-2-Aminoadipate <=> 2-Oxoadipate. Reaction R01939 (I308_101355), as in step 5 of reaction sequence 6.
5) 2-Oxoadipate + Enzyme N6-(lipoyl)lysine => [Dihydrolipoyllysine-residue succinyltransferase] S-glutaryldihydrolipoyllysine. Reaction R01940 or R13166 then R13167. No gene is listed for this step.
6) [Dihydrolipoyllysine-residue succinyltransferase] S-glutaryldihydrolipoyllysine => Glutaryl-CoA. Reaction R02571. No gene is listed for this step.
Alternative to steps 5-6: 2-Oxoadipate <=> Glutaryl-CoA. 2-Oxoadipate + CoA + NAD+ <=> Glutaryl-CoA + CO2 + NADH + H+ (R01933, EC 1.2.1.-). Catalysed by dihydrolipoyl dehydrogenase: I308_105407.
7) New starting compound: Enzyme N6-(dihydrolipoyl)lysine <=> Enzyme N6-(lipoyl)lysine. Reaction R07618 (I308_105407), as in step 6 of reaction sequence 52.
8) From the product of step 6: Glutaryl-CoA <=> Crotonoyl-CoA. Glutaryl-CoA + Electron-transferring flavoprotein <=> Crotonoyl-CoA + Reduced electron-transferring flavoprotein + CO2 (R02488, EC 1.3.8.6). Catalysed by glutaryl-CoA dehydrogenase: I308_104187 (91991043).
9) Crotonoyl-CoA <=> (S)-3-Hydroxybutanoyl-CoA. Reaction R03026 (I308_104557), as in step 26 of reaction sequence 2.
10) (S)-3-Hydroxybutanoyl-CoA <=> Acetoacetyl-CoA. Reaction R01975 (I308_104779), as in step 27 of reaction sequence 2.

Reaction sequence 56 (genes listed for only part of it)
1) 5-Phospho-alpha-D-ribose 1-diphosphate + L-Glutamine <=> 5-Phosphoribosylamine. 5-Phosphoribosylamine + Diphosphate + L-Glutamate <=> L-Glutamine + 5-Phospho-alpha-D-ribose 1-diphosphate + H2O (R01072, EC 2.4.2.14). Catalysed by amidophosphoribosyltransferase: I308_102152 (91989010).
2) 5-Phosphoribosylamine <=> 5'-Phosphoribosylglycinamide. ATP + 5-Phosphoribosylamine + Glycine <=> ADP + Orthophosphate + 5'-Phosphoribosylglycinamide (R04144, EC 6.3.4.13). Catalysed by phosphoribosylamine--glycine ligase / phosphoribosylformylglycinamidine cyclo-ligase: I308_106468 (91993323).
3) 5'-Phosphoribosylglycinamide <=> 5'-Phosphoribosyl-N-formylglycinamide. 10-Formyltetrahydrofolate + 5'-Phosphoribosylglycinamide <=> Tetrahydrofolate + 5'-Phosphoribosyl-N-formylglycinamide (R04325, EC 2.1.2.2). Catalysed by phosphoribosylglycinamide formyltransferase: I308_102097 (91988955).
4) 5'-Phosphoribosyl-N-formylglycinamide <=> 2-(Formamido)-N1-(5'-phosphoribosyl)acetamidine. ATP + 5'-Phosphoribosyl-N-formylglycinamide + L-Glutamine + H2O <=> ADP + Orthophosphate + 2-(Formamido)-N1-(5'-phosphoribosyl)acetamidine + L-Glutamate (R04463, EC 6.3.5.3). Catalysed by phosphoribosylformylglycinamidine synthase: I308_104898 (91991754).
5) 2-(Formamido)-N1-(5'-phosphoribosyl)acetamidine <=> Aminoimidazole ribotide. ATP + 2-(Formamido)-N1-(5'-phosphoribosyl)acetamidine <=> ADP + Orthophosphate + Aminoimidazole ribotide (R04208, EC 6.3.3.1). Catalysed by phosphoribosylamine--glycine ligase / phosphoribosylformylglycinamidine cyclo-ligase: I308_106468.
6) Aminoimidazole ribotide <=> 5-Carboxyamino-1-(5-phospho-D-ribosyl)imidazole. Reaction R07404. No gene is listed for this step.
7) 5-Carboxyamino-1-(5-phospho-D-ribosyl)imidazole <=> 1-(5-Phospho-D-ribosyl)-5-amino-4-imidazolecarboxylate. Reaction R07405. No gene is listed for this step.
Alternative to steps 6-7: Aminoimidazole ribotide <=> 1-(5-Phospho-D-ribosyl)-5-amino-4-imidazolecarboxylate. 1-(5-Phospho-D-ribosyl)-5-amino-4-imidazolecarboxylate <=> Aminoimidazole ribotide + CO2 (R04209, EC 4.1.1.21). Catalysed by phosphoribosylaminoimidazole carboxylase: I308_103265 (91990121).
8) 1-(5-Phospho-D-ribosyl)-5-amino-4-imidazolecarboxylate <=> 1-(5'-Phosphoribosyl)-5-amino-4-(N-succinocarboxamide)-imidazole. Reaction R04591. No gene is listed for this step.
9) 1-(5'-Phosphoribosyl)-5-amino-4-(N-succinocarboxamide)-imidazole <=> 1-(5'-Phosphoribosyl)-5-amino-4-imidazolecarboxamide. 1-(5'-Phosphoribosyl)-5-amino-4-(N-succinocarboxamide)-imidazole <=> Fumarate + 1-(5'-Phosphoribosyl)-5-amino-4-imidazolecarboxamide (R04559, EC 4.3.2.2). Catalysed by adenylosuccinate lyase: I308_104182.
10) 1-(5'-Phosphoribosyl)-5-amino-4-imidazolecarboxamide <=> 1-(5'-Phosphoribosyl)-5-formamido-4-imidazolecarboxamide. 10-Formyltetrahydrofolate + 1-(5'-Phosphoribosyl)-5-amino-4-imidazolecarboxamide <=> Tetrahydrofolate + 1-(5'-Phosphoribosyl)-5-formamido-4-imidazolecarboxamide (R04560, EC 2.1.2.3). Catalysed by phosphoribosylaminoimidazolecarboxamide formyltransferase / IMP cyclohydrolase: I308_101032 (91987890).
11) 1-(5'-Phosphoribosyl)-5-formamido-4-imidazolecarboxamide <=> IMP. IMP + H2O <=> 1-(5'-Phosphoribosyl)-5-formamido-4-imidazolecarboxamide (R01127, EC 3.5.4.10). Catalysed by phosphoribosylaminoimidazolecarboxamide formyltransferase / IMP cyclohydrolase: I308_101032.

Reaction sequence 57 (genes listed for only part of it)
1) D-Ribulose 1,5-bisphosphate <=> 2-Phosphoglycolate + 3-Phospho-D-glycerate. Reaction R03140. No gene is listed for this step.
2) 2-Phosphoglycolate <=> Glycolate. Reaction R01334. No gene is listed for this step.
3) Glycolate + Oxygen <=> Glyoxylate + Hydrogen peroxide (R00475, EC 1.1.3.15). Catalysed by (S)-2-hydroxy-acid oxidase: I308_100388 (91987246).
4) Hydrogen peroxide => Oxygen. 2 Hydrogen peroxide <=> Oxygen + 2 H2O (R00009, EC 1.11.1.6). Catalysed by catalase: I308_100050 (91986908), I308_100085 (91986943), I308_106630 (91993485).
5) From the product of step 3: Glyoxylate + L-Glutamate <=> 2-Oxoglutarate + Glycine. Glycine + 2-Oxoglutarate <=> Glyoxylate + L-Glutamate (R00372, EC 2.6.1.44). Catalysed by alanine-glyoxylate transaminase / serine-glyoxylate transaminase / serine-pyruvate transaminase: I308_100149 (91987007).
Alternative to step 5: Glyoxylate <=> Glycine. L-Alanine + Glyoxylate <=> Pyruvate + Glycine (R00369, EC 2.6.1.44). Catalysed by alanine-glyoxylate transaminase / serine-glyoxylate transaminase / serine-pyruvate transaminase: I308_100149.
6) Glycine <=> L-Serine. Reaction R00945 (I308_100821), as in step 1 of reaction sequence 22.
7) L-Serine + Glyoxylate <=> Hydroxypyruvate + Glycine (R00588, EC 2.6.1.45). Catalysed by alanine-glyoxylate transaminase / serine-glyoxylate transaminase / serine-pyruvate transaminase: I308_100149.
8) Hydroxypyruvate <=> D-Glycerate. D-Glycerate + NAD+ <=> Hydroxypyruvate + NADH + H+ (R01388, EC 1.1.1.81). Catalysed by glyoxylate/hydroxypyruvate reductase: I308_101954 (91988812). Alternatively: D-Glycerate + NADP+ <=> Hydroxypyruvate + NADPH + H+ (R01392, EC 1.1.1.79, 1.1.1.81). Catalysed by glyoxylate/hydroxypyruvate reductase: I308_101954.
9) D-Glycerate <=> 3-Phospho-D-glycerate. ATP + D-Glycerate <=> ADP + 3-Phospho-D-glycerate (R01514, EC 2.7.1.31). Catalysed by D-glycerate 3-kinase: I308_104554 (91991410).
10) From the product of step 7: Glycine <=> Ammonia. Reaction R01221 (I308_101774, I308_105407, I308_102119, I308_106466), as in step 4 of reaction sequence 29.

Reaction sequence 58 (genes listed for only part of it)
1) L-Leucine <=> 4-Methyl-2-oxopentanoate. L-Leucine + 2-Oxoglutarate <=> 4-Methyl-2-oxopentanoate + L-Glutamate (R01090, EC 2.6.1.42). Catalysed by branched-chain amino acid aminotransferase: I308_106004, I308_106410.
2) 4-Methyl-2-oxopentanoate + Enzyme N6-(lipoyl)lysine => [Dihydrolipoyllysine-residue (2-methylpropanoyl)transferase] S-(3-methylbutanoyl)dihydrolipoyllysine. 4-Methyl-2-oxopentanoate + Thiamin diphosphate <=> 3-Methyl-1-hydroxybutyl-ThPP + CO2 (R07601, EC 1.2.4.4). Catalysed by 2-oxoisovalerate dehydrogenase E1 component subunit alpha: I308_103255 (91990111); 2-oxoisovalerate dehydrogenase E1 component subunit beta: I308_101335 (91988193). Then: 3-Methyl-1-hydroxybutyl-ThPP + Enzyme N6-(lipoyl)lysine <=> [Dihydrolipoyllysine-residue (2-methylpropanoyl)transferase] S-(3-methylbutanoyl)dihydrolipoyllysine + Thiamin diphosphate (R07602, EC 1.2.4.4). Catalysed by 2-oxoisovalerate dehydrogenase E1 component subunit alpha: I308_103255; 2-oxoisovalerate dehydrogenase E1 component subunit beta: I308_101335.
3) [Dihydrolipoyllysine-residue (2-methylpropanoyl)transferase] S-(3-methylbutanoyl)dihydrolipoyllysine <=> 3-Methylbutanoyl-CoA + Enzyme N6-(dihydrolipoyl)lysine. 3-Methylbutanoyl-CoA + Enzyme N6-(dihydrolipoyl)lysine <=> CoA + [Dihydrolipoyllysine-residue (2-methylpropanoyl)transferase] S-(3-methylbutanoyl)dihydrolipoyllysine (R04097, EC 2.3.1.168). Catalysed by 2-oxoisovalerate dehydrogenase E2 component (dihydrolipoyl transacylase): I308_101251 (91988109).
4) Enzyme N6-(dihydrolipoyl)lysine <=> Enzyme N6-(lipoyl)lysine. Reaction R07618 (I308_105407), as in step 6 of reaction sequence 52.
5) From the product of step 3: 3-Methylbutanoyl-CoA <=> 3-Methylcrotonyl-CoA. 3-Methylbutanoyl-CoA + FAD <=> 3-Methylcrotonyl-CoA + FADH2 (R04095, EC 1.3.8.7). Catalysed by acyl-CoA dehydrogenase: I308_100731.
6) 3-Methylcrotonyl-CoA <=> 3-Methylglutaconyl-CoA. ATP + 3-Methylcrotonyl-CoA + HCO3- <=> ADP + Orthophosphate + 3-Methylglutaconyl-CoA (R04138, EC 6.4.1.4). Catalysed by 3-methylcrotonyl-CoA carboxylase alpha subunit: I308_101859 (91988717); 3-methylcrotonyl-CoA carboxylase beta subunit: I308_101851 (91988709).
7) 3-Methylglutaconyl-CoA <=> (S)-3-Hydroxy-3-methylglutaryl-CoA. (S)-3-Hydroxy-3-methylglutaryl-CoA <=> 3-Methylglutaconyl-CoA + H2O (R02085, EC 4.2.1.18). Catalysed by methylglutaconyl-CoA hydratase: I308_102624 (91989480).
8) (S)-3-Hydroxy-3-methylglutaryl-CoA <=> Acetoacetate. Reaction R01360. No gene is listed for this step.

Reaction sequence 59
1) L-Aspartate <=> 4-Phospho-L-aspartate. Reaction R00480 (I308_104740), as in step 1 of reaction sequence 17.

Name of this pathway: Metabolic pathways - Cryptococcus tetragattii
KEGG pathway cteg01100
